A KEGG organism pathway
Organism: Mycoplasma capricolum subsp. capricolum ATCC 27343 (Prokaryotes > Bacteria > Mycoplasmatota > Mycoplasma)
Derived from the reference map by orthology, which does not show that the pathway is active here.

## Reaction sequence 1 (genes listed for only part of it)
Step 1: IMP => N6-(1,2-Dicarboxyethyl)-AMP. GTP + IMP + L-Aspartate <=> GDP + Orthophosphate + N6-(1,2-Dicarboxyethyl)-AMP (R01135, EC 6.3.4.4). Catalysed by adenylosuccinate synthase: purA (MCAP_0767).
Step 2: N6-(1,2-Dicarboxyethyl)-AMP => AMP. N6-(1,2-Dicarboxyethyl)-AMP <=> Fumarate + AMP (R01083, EC 4.3.2.2). Catalysed by adenylosuccinate lyase: purB (MCAP_0766).
Step 3: AMP => ADP. ATP + AMP <=> 2 ADP (R00127, EC 2.7.4.3). Catalysed by adenylate kinase: adk (MCAP_0676).
Step 4: ADP => ATP. Reaction R00331. No gene is listed for this step.

## Reaction sequence 2 (genes listed for only part of it)
Step 1: UMP <=> UDP. ATP + UMP <=> ADP + UDP (R00158, EC 2.7.4.22). Catalysed by uridylate kinase: pyrH (MCAP_0374).
Step 2: UDP <=> UTP. Reaction R00156. No gene is listed for this step.
Step 3: UTP => CTP. ATP + UTP + Ammonia <=> ADP + Orthophosphate + CTP (R00571, EC 6.3.4.2). Catalysed by CTP synthase: pyrG (MCAP_0133). Alternatively: ATP + UTP + L-Glutamine + H2O <=> ADP + Orthophosphate + CTP + L-Glutamate (R00573, EC 6.3.4.2). Catalysed by CTP synthase: pyrG.
Step 4: CTP <=> CDP. Reaction R00570. No gene is listed for this step.

## Reaction sequence 3 (genes listed for only part of it)
Step 1: Tetrahydrofolate => 5,10-Methylenetetrahydrofolate. 5,10-Methylenetetrahydrofolate + Glycine + H2O <=> Tetrahydrofolate + L-Serine (R00945, EC 2.1.2.1). Catalysed by glycine hydroxymethyltransferase: glyA (MCAP_0075).
Step 2: 5,10-Methylenetetrahydrofolate <=> 5,10-Methenyltetrahydrofolate. 5,10-Methylenetetrahydrofolate + NADP+ <=> 5,10-Methenyltetrahydrofolate + NADPH (R01220, EC 1.5.1.5). Catalysed by methylenetetrahydrofolate dehydrogenase (NADP+) / methenyltetrahydrofolate cyclohydrolase: folD (MCAP_0706).
Step 3: 5,10-Methenyltetrahydrofolate <=> 10-Formyltetrahydrofolate. 5,10-Methenyltetrahydrofolate + H2O <=> 10-Formyltetrahydrofolate + H+ (R01655, EC 3.5.4.9). Catalysed by methylenetetrahydrofolate dehydrogenase (NADP+) / methenyltetrahydrofolate cyclohydrolase: folD.
Step 4: 10-Formyltetrahydrofolate => Tetrahydrofolate. Reaction R00943. No gene is listed for this step.

## Further reactions
- L-Glutamate => L-Glutamyl-tRNA(Glu). tRNA(Glu) + L-Glutamate + ATP <=> L-Glutamyl-tRNA(Glu) + Diphosphate + AMP (R05578, EC 6.1.1.24). Catalysed by nondiscriminating glutamyl-tRNA synthetase: gltX (MCAP_0130).
- 5-Amino-6-(5'-phospho-D-ribitylamino)uracil => 5-Amino-6-(1-D-ribitylamino)uracil. 5-Amino-6-(5'-phospho-D-ribitylamino)uracil + H2O <=> 5-Amino-6-(1-D-ribitylamino)uracil + Orthophosphate (R07280, EC 3.1.3.104). Catalysed by 5-amino-6-(5-phospho-D-ribitylamino)uracil phosphatase: MCAP_0751.
- Riboflavin => FMN. ATP + Riboflavin <=> ADP + FMN (R00549, EC 2.7.1.26). Catalysed by riboflavin kinase / FMN adenylyltransferase: MCAP_0061, MCAP_0327.
- FMN => FAD. ATP + FMN <=> Diphosphate + FAD (R00161, EC 2.7.7.2). Catalysed by riboflavin kinase / FMN adenylyltransferase: MCAP_0061, MCAP_0327.
- Adenylyl-[sulfur-carrier protein] => Thiocarboxy-[sulfur-carrier protein]. [Enzyme]-S-sulfanylcysteine + Adenylyl-[sulfur-carrier protein] + Reduced acceptor <=> AMP + Thiocarboxy-[sulfur-carrier protein] + [Enzyme]-cysteine + Acceptor (R07461, EC 2.8.1.4). Catalysed by tRNA uracil 4-sulfurtransferase: thiI (MCAP_0239).
- Nicotinate D-ribonucleotide => Deamino-NAD+. ATP + Nicotinate D-ribonucleotide <=> Diphosphate + Deamino-NAD+ (R03005, EC 2.7.7.18). Catalysed by nicotinate-nucleotide adenylyltransferase: MCAP_0529.
- Deamino-NAD+ => NAD+. ATP + Deamino-NAD+ + Ammonia <=> AMP + Diphosphate + NAD+ (R00189, EC 6.3.1.5). Catalysed by NAD+ synthase: MCAP_0531.
- D-Fructose 6-phosphate => D-Mannose 6-phosphate. D-Mannose 6-phosphate <=> D-Fructose 6-phosphate (R00772, EC 5.3.1.8). Catalysed by mannose-6-phosphate isomerase: pmi (MCAP_0475).
- Dihydropteroate => Dihydrofolate. ATP + Dihydropteroate + L-Glutamate <=> ADP + Orthophosphate + Dihydrofolate (R02237, EC 6.3.2.12, 6.3.2.17). Catalysed by dihydrofolate synthase / folylpolyglutamate synthase: folC (MCAP_0775).
- D-Glucose 1-phosphate => UDP-glucose. UTP + D-Glucose 1-phosphate <=> Diphosphate + UDP-glucose (R00289, EC 2.7.7.9). Catalysed by UTP--glucose-1-phosphate uridylyltransferase: MCAP_0064.
- Pantetheine 4'-phosphate => Dephospho-CoA. ATP + Pantetheine 4'-phosphate <=> Diphosphate + Dephospho-CoA (R03035, EC 2.7.7.3). Catalysed by pantetheine-phosphate adenylyltransferase: coaD (MCAP_0232).
- Thiamine => Thiamin diphosphate. ATP + Thiamine <=> AMP + Thiamin diphosphate (R00619, EC 2.7.6.2). Catalysed by thiamine pyrophosphokinase: MCAP_0259.
- Dephospho-CoA => CoA. ATP + Dephospho-CoA <=> ADP + CoA (R00130, EC 2.7.1.24). Catalysed by dephospho-CoA kinase: MCAP_0054.
- GTP => 7,8-Dihydroneopterin 3'-triphosphate. GTP + H2O <=> 7,8-Dihydroneopterin 3'-triphosphate + Formate (R00424, EC 3.5.4.16). Catalysed by GTP cyclohydrolase I: MCAP_0501.
- NAD+ => NADP+. ATP + NAD+ <=> ADP + NADP+ (R00104, EC 2.7.1.23). Catalysed by NAD+ kinase: MCAP_0257.
- Tetrahydrofolate <=> THF-L-glutamate. ATP + Tetrahydrofolate + L-Glutamate <=> ADP + Orthophosphate + THF-L-glutamate (R00942, EC 6.3.2.17). Catalysed by dihydrofolate synthase / folylpolyglutamate synthase: folC.
- Enzyme N6-(dihydrolipoyl)lysine <=> Enzyme N6-(lipoyl)lysine. Enzyme N6-(dihydrolipoyl)lysine + NAD+ <=> Enzyme N6-(lipoyl)lysine + NADH + H+ (R07618, EC 1.8.1.4). Catalysed by dihydrolipoyl dehydrogenase: pdhD (MCAP_0228), MCAP_0427.
- L-Methionine => S-Adenosyl-L-methionine. Orthophosphate + Diphosphate + S-Adenosyl-L-methionine <=> ATP + L-Methionine + H2O (R00177, EC 2.5.1.6). Catalysed by S-adenosylmethionine synthetase: metK (MCAP_0478).
- Nicotinamide => Nicotinate. Nicotinamide + H2O <=> Nicotinate + Ammonia (R01268, EC 3.5.1.19). Catalysed by nicotinamidase/pyrazinamidase: pncA (MCAP_0859).
- Nicotinate => Nicotinate D-ribonucleotide. Nicotinate D-ribonucleotide + Diphosphate + ADP + Orthophosphate <=> Nicotinate + 5-Phospho-alpha-D-ribose 1-diphosphate + ATP + H2O + H+ (R01724, EC 6.3.4.21). Catalysed by nicotinate phosphoribosyltransferase: MCAP_0640.
- Octanoic acid => [Lipoyl-carrier protein E2]-N6-octanoyl-L-lysine. ATP + Octanoic acid + Lipoyl-carrier protein E2 <=> [Lipoyl-carrier protein E2]-N6-octanoyl-L-lysine + AMP + Diphosphate (R12429, EC 6.3.1.20). Catalysed by lipoate---protein ligase: MCAP_0224, MCAP_0449.
- THF-polyglutamate <=> THF-polyglutamate. ATP + THF-polyglutamate(n) + L-Glutamate <=> ADP + Orthophosphate + THF-polyglutamate(n+1) (R04241, EC 6.3.2.17). Catalysed by dihydrofolate synthase / folylpolyglutamate synthase: folC.

Name of this pathway: Biosynthesis of cofactors - Mycoplasma capricolum subsp. capricolum ATCC 27343
KEGG pathway mcp01240
Class: Pathway map
